One subsystem of AGORA2 Carnobacterium maltaricum DSM 20342, a genome-scale metabolic model of Carnobacterium maltaricum DSM 20342, version 2.01: 4 reactions and 5 genes.
Reactions are grouped by the subsystem they have in other AGORA2 strains.

1. Coproporphyrinogen Oxidase (O2 Required), EC 1.3.3.3
   Coproporphyrinogen III + 2 H+ + O2 → 2 CO2 + 2 H2O + Protoporphyrinogen IX  (cytoplasm)
   Genes: BR77_RS02090
   Rhea 18260; KEGG R03220; MetaNetX MNXR96880

2. protoporphyrin hydrolase, EC 1.3.3.4
   3 O2 + 2 Protoporphyrinogen IX → 6 H2O + 2 Protoporphyrin  (cytoplasm)
   Genes: BR77_RS16730
   MetaNetX MNXR69777

3. Ferrochelatase, Cytosol
   Fe2+ + Protoporphyrin → 2 H+ + Protoheme  (cytoplasm)
   Genes: BR77_RS07645
   MetaNetX MNXR70157

4. glutamate-1-semialdehyde aminotransferase, EC 5.4.3.8
   L-Glutamate 1-semialdehyde ⇌ 5-Amino-4-oxopentanoate  (cytoplasm)
   Genes: BR77_RS01660 or BR77_RS15960
   MetaNetX MNXR2422

Subsystem: Heme synthesis